# Cardiolipin Biosynthesis CL(18:4(6Z,9Z,12Z,15Z)/18:0/22:6(4Z,7Z,10Z,13Z,16Z,19Z)/16:0) (SMP0219617)

Organism: Homo sapiens
Category: Metabolite Pathway / Metabolic

## Description
Cardiolipin (CL) is an important component of the inner mitochondrial membrane where it constitutes about 20% of the total lipid composition. It is essential for the optimal function of numerous enzymes that are involved in mitochondrial energy metabolism (Wikipedia). Cardiolipin biosynthesis occurs mainly in the mitochondria, but there also exists an alternative synthesis route for CDP-diacylglycerol that takes place in the endoplasmic reticulum. This second route may supplement this pathway. All membrane-localized enzymes are coloured dark green in the image. First, dihydroxyacetone phosphate (or glycerone phosphate) from glycolysis is used by the cytosolic enzyme glycerol-3-phosphate dehydrogenase [NAD(+)] to synthesize sn-glycerol 3-phosphate. Second, the mitochondrial outer membrane enzyme glycerol-3-phosphate acyltransferase esterifies an acyl-group to the sn-1 position of sn-glycerol 3-phosphate to form 1-acyl-sn-glycerol 3-phosphate (lysophosphatidic acid or LPA). Third, the enzyme 1-acyl-sn-glycerol-3-phosphate acyltransferase converts LPA into phosphatidic acid (PA or 1,2-diacyl-sn-glycerol 3-phosphate) by esterifying an acyl-group to the sn-2 position of the glycerol backbone. PA is then transferred to the inner mitochondrial membrane to continue cardiolipin synthesis. Fourth, magnesium-dependent phosphatidate cytidylyltransferase catalyzes the conversion of PA into CDP-diacylglycerol. Fifth, CDP-diacylglycerol--glycerol-3-phosphate 3-phosphatidyltransferase synthesizes phosphatidylglycerophosphate (PGP). Sixth, phosphatidylglycerophosphatase and protein-tyrosine phosphatase dephosphorylates PGP to form phosphatidylglycerol (PG). Last, cardiolipin synthase catalyzes the synthesis of cardiolipin by transferring a phosphatidyl group from a second CDP-diacylglycerol to PG. It requires a divalent metal cation cofactor.

## Reactions among these elements
1. Dihydroxyacetone phosphate + NADH => Glycerol 3-phosphate + NAD; catalysed by Glycerol-3-phosphate dehydrogenase [NAD(+)], cytoplasmic (GPD1)
2. Stearidonoyl-CoA + Glycerol 3-phosphate => Coenzyme A + LysoPA(18:4(6Z,9Z,12Z,15Z)/0:0); catalysed by Glycerol-3-phosphate acyltransferase (GPAM)

## Proteins
Glycerol-3-phosphate dehydrogenase [NAD(+)], cytoplasmic (GPD1, P21695); 1-Acyl-sn-glycerol-3-phosphate acyltransferase epsilon (AGPAT5, Q9NUQ2); Phosphatidate cytidylyltransferase 2 (CDS2, O95674); CDP-diacylglycerol--glycerol-3-phosphate 3-phosphatidyltransferase, mitochondrial (PGS1, Q32NB8); Phosphatidylglycerophosphatase and protein-tyrosine phosphatase 1 (PTPMT1, Q8WUK0); Cardiolipin synthase (CRLS1, Q9UJA2); Glycerol-3-phosphate acyltransferase

## Genes in the diagram
GPAM

## Metabolites
CDP-DG(22:6(4Z,7Z,10Z,13Z,16Z,19Z)/16:0); Coenzyme A; Cytidine monophosphate; Cytidine triphosphate; Dihydroxyacetone phosphate; Glycerol 3-phosphate; Hydrogen Ion; LysoPA(18:4(6Z,9Z,12Z,15Z)/0:0); NAD; NADH; PA(18:4(6Z,9Z,12Z,15Z)/18:0); PG(16:0/16:0); Phosphate; Pyrophosphate; Stearidonoyl-CoA; Stearoyl-CoA; Water

## References
PMID 16678169, PMID 21173190, PMID 22409430, PMID 18238778, PMID 16460752, PMID 24549054, PMID 7772607, PMID 14702039, PMID 17974005